SRR9220429.asm1 (Gibbons-Lab/2021_microbiome_course_data): Reactions with no subsystem
Organism: an organism or community that the file does not name
59 reactions and 53 genes.

reaction | equation | compartment | EC | gene rule | PMID
AALDH: Aryl alcohol dehydrogenase | NADH + Phenylacetaldehyde ⇌ NAD+ + Phenylethyl alcohol | cytosol | - | k141_657_3 | -
ACOAD4: Acyl-CoA dehydrogenase (decanoyl-CoA) | Decanoyl-CoA (n-C10:0CoA) + NAD+ → Trans-Dec-2-enoyl-CoA + H+ + NADH | cytosol | 1.3.99.3 | k141_1765_115 | -
ACOAD5: Acyl-CoA dehydrogenase (dodecanoyl-CoA) | Dodecanoyl-CoA (n-C12:0CoA) + NAD+ → Trans-Dodec-2-enoyl-CoA + H+ + NADH | cytosol | - | k141_1765_115 | -
ACONTa_1: Aconitase I | Citrate ⇌ Cis-Aconitate + H2O | cytosol | - | k141_501_23 | -
ACONTb_1: Aconitase II | Cis-Aconitate + H2O ⇌ Isocitrate | cytosol | - | k141_501_23 | -
ADSELR: Phosphoadenylyl selenate reductase  thioredoxin | 3'-Phosphoadenylylselenate + Reduced thioredoxin → 2 H+ + Adenosine 3',5'-bisphosphate + Selenite + Oxidized thioredoxin | cytosol | - | k141_1626_17 or k141_2009_41 or k141_2171_24 | -
AIRCra: Phosphoribosylaminoimidazole carboxylase | 5-amino-1-(5-phospho-D-ribosyl)imidazole + ATP + CO2 + H2O → 5-Carboxyamino-1-(5-phospho-D-ribosyl)imidazole + ADP + 2 H+ + Phosphate | cytosol | - | k141_2902_50 | -
AIRCrb: Phosphoribosylaminoimidazole carboxymutase | 5-Carboxyamino-1-(5-phospho-D-ribosyl)imidazole → 5-amino-1-(5-phospho-D-ribosyl)imidazole-4-carboxylate | cytosol | - | k141_2902_49 | -
ALCDpp: Alcohol dehydrogenase  forward rxn  ethanol   acetaldehyde | Ethanol + Pyrroloquinoline-quinone → Acetaldehyde + Reduced pyrroloquinoline-quinone | periplasm | - | k141_2577_3 | -
ANSN: Anthranilate synthase (NH3) | Chorismate + Ammonia → Anthranilate + H2O + Pyruvate | cytosol | - | k141_2428_89 and k141_2763_49 | -
ACLSa_1: Pyruvate acetaldehydetransferase (decarboxylating) | 2 H+ + Pyruvate + Thiamine diphosphate → 2-(alpha-Hydroxyethyl)thiamine diphosphate + CO2 | cytosol | - | k141_1626_5 and k141_2007_84 and k141_501_60 | -
ACHBS2: 2-aceto-2-hydroxybutanoate synthase | 2-(alpha-Hydroxyethyl)thiamine diphosphate + 2-Oxobutanoate → (S)-2-Aceto-2-hydroxybutanoate + H+ + Thiamine diphosphate | cytosol | - | k141_1626_5 and k141_2007_84 and k141_501_60 | -
PDC | 2-(alpha-Hydroxyethyl)thiamine diphosphate ⇌ Acetaldehyde + Thiamine diphosphate | cytosol | - | - | -
Growth: Biomass reaction | 0.000223 10-Formyltetrahydrofolate + 0.513689 L-Alanine + 0.000223 S-Adenosyl-L-methionine + 0.295792 L-Arginine + 0.241055 L-Asparagine + 0.241055 L-Aspartate + 54.1248 ATP + 0.005205 Calcium + 0.005205 Chloride + 0.000576 CoA + 0.0001 Co2+ + 0.133508 CTP + 0.000709 Copper + 0.09158 L-Cysteine + 0.026166 DATP + 0.027017 DCTP + 0.027017 DGTP + 0.026166 DTTP + 0.000223 FAD + 0.006715 Fe2+ + 0.007808 Iron (Fe3+) + 0.26316 L-Glutamine + 0.26316 L-Glutamate + 0.612638 Glycine + 0.215096 GTP + 48.6015 H2O + 0.094738 L-Histidine + 0.290529 L-Isoleucine + 0.195193 Potassium + 0.450531 L-Leucine + 0.343161 L-Lysine + 0.153686 L-Methionine + 0.008675 Magnesium + 0.000223 5,10-Methylenetetrahydrofolate + 0.000691 Manganese + 0.0001 Menaquinol 8 + 0.001831 NAD+ + 0.000447 NADP+ + 0.185265 L-Phenylalanine + 0.221055 L-Proline + 0.000223 Pyridoxal 5'-phosphate + 0.000223 Riboflavin C17H20N4O6 + 0.215792 L-Serine + 0.004338 Sulfate + 0.000223 5,6,7,8-Tetrahydrofolate + 0.000223 Thiamine diphosphate + 0.253687 L-Threonine + 0.056843 L-Tryptophan + 0.137896 L-Tyrosine + 0.1 Undecaprenyl-diphospho-N-acetylmuramoyl-(N-acetylglucosamine)-L-ala-D-glu-meso-2,6-diaminopimeloyl-D-ala-D-ala + 0.144104 UTP + 0.423162 L-Valine + 0.000341 Zinc → 53.95 ADP + 53.95 H+ + 53.9457 Phosphate + 0.773903 Diphosphate | cytosol | - | - | -
ACLSb_1: Acetolactate synthase | 2-(alpha-Hydroxyethyl)thiamine diphosphate + Pyruvate → (S)-2-Acetolactate + H+ + Thiamine diphosphate | cytosol | - | k141_1626_5 and k141_2007_84 and k141_501_60 | -
ALAD_L2: L-alanine dehydrogenase | 2 H+ + NADH + Ammonia + Pyruvate → L-Alanine + H2O + NAD+ | cytosol | - | k141_2770_1 | -
ASNN_1: L-asparaginase | L-Asparagine + H2O → L-Aspartate + H+ + Ammonia | cytosol | - | k141_2090_150 | -
ASPO5_2: L-aspartate oxidase (deaminating; oxaloacetate) | L-Aspartate + H2O + O2 → Hydrogen peroxide + H+ + Ammonia + Oxaloacetate | cytosol | - | k141_2009_33 | -
CATpp: Catalase  periplasm | 2 Hydrogen peroxide → 2 H2O + O2 | periplasm | - | k141_2428_167 | -
CBMK4: Carbamate kinase | ATP + CO2 + Ammonia → ADP + Carbamoyl phosphate + H+ | cytosol | - | k141_2171_2 | -
CTPS1_2: CTP synthase (NH3) | ATP + Ammonia + UTP → ADP + CTP + H+ + Phosphate | cytosol | - | k141_2569_125 | -
CYNTAH_1: Cyanate aminohydrolase | Cyanate + 2 H+ + Bicarbonate → 2 CO2 + Ammonia | cytosol | - | k141_1765_28 | -
DHMPTRx: Dihydromonapterin reductase | Dihydromonapterin + H+ + NADH → NAD+ + Tetrahydromonapterin | cytosol | - | k141_283_103 | -
DHPPDA_2: Diaminohydroxyphosphoribosylaminopyrimidine deaminase | 2 5 Diamino 6 hydroxy 4 5 phosphoribosylamino pyrimidine + H2O → 5-Amino-6-(5'-phosphoribosylamino)uracil + Ammonia | cytosol | - | k141_2635_26 | -
FGFT | N2-Formyl-N1-(5-phospho-D-ribosyl)glycinamide + 2 H+ + 5,6,7,8-Tetrahydrofolate → N1-(5-Phospho-D-ribosyl)glycinamide + H2O + 5,10-Methenyltetrahydrofolate | cytosol | - | k141_2007_196 or k141_2428_49 | -
FLDR: Flavodoxin reductase (NADPH) | Flavodoxin (oxidized) - obsolete + H+ + NADPH → Flavodoxin (reduced) - obsolete + NADP+ | cytosol | 1.19.1.1 | (k141_1749_59 and k141_2008_77) or (k141_2008_77 and k141_283_15) | -
GALM: Aldose 1 epimerase | D-Galactose ⇌ Alpha D galactose | cytosol | - | k141_427_3 | -
GALK2: Galactokinase | Alpha D galactose + ATP → ADP + Alpha-D-Galactose 1-phosphate + H+ | cytosol | - | k141_2090_225 | -
H2CO3D2: Carboxylic acid dissociation | H+ + Bicarbonate ⇌ Carbonic acid | cytosol | - | none (spontaneous) | -
HISTDa_1: Histidinol dehydrogenase | L-Histidinol + NAD+ → 2 H+ + L-Histidinal + NADH | cytosol | - | k141_2627_2 | -
HISTDb_1: Histidinal dehydrogenase | H2O + L-Histidinal + NAD+ → H+ + L-Histidine + NADH | cytosol | - | k141_2627_2 | -
HMBS_1: Hydroxymethylbilane synthase | H2O + 4 Porphobilinogen → 4 H+ + Hydroxymethylbilane + 4 Ammonia | cytosol | - | k141_1626_38 | -
HPHACA: 2--hydroxyphenylacetate hydroxylase | 2-Hydroxyphenylacetate + H+ + NADH + O2 → H2O + Homogentisate + NAD+ | cytosol | - | - | -
MALLAC: Malolactic enzyme | H+ + L-Malate → CO2 + L-Lactate | cytosol | - | k141_657_4 | -
MECDPDH3_syn: 2C-methyl-D-erythritol 2,4 cyclodiphosphate dehydratase (FRDX) | 2-C-methyl-D-erythritol 2,4-cyclodiphosphate + 2 Reduced ferredoxin + H+ → 2 Oxidized ferredoxin + 1-hydroxy-2-methyl-2-(E)-butenyl 4-diphosphate + H2O | cytosol | - | k141_2007_214 | -
NADHPO: NADH peroxidase | Hydrogen peroxide + H+ + NADH → 2 H2O + NAD+ | cytosol | 1.11.1.1 | k141_2569_53 or (k141_283_72 and k141_283_73) | -
NOX: NADH oxidase | H+ + NADH + O2 → Hydrogen peroxide + NAD+ | cytosol | 1.6.3.1, 1.6.3.3 | k141_2569_53 or k141_283_72 or k141_859_2 | -
PPTHpp: Phosphonate hydrogenase (periplasm) | H2O + Phosphonate → Hydrogen + Phosphate | periplasm | - | k141_2529_10 | -
PREN: Prenyl transferase | Farnesyl diphosphate + 4 Isopentenyl diphosphate → All-trans-Heptaprenyl diphosphate + 4 Diphosphate | cytosol | - | k141_2594_214 | -
THRD_L_1: L-threonine deaminase | L-Threonine → 2-Oxobutanoate + H+ + Ammonia | cytosol | - | k141_1626_9 | -
TMDK2: Thymidine kinase GTPThymidine | GTP + Thymidine → DTMP + GDP + H+ | cytosol | - | k141_2005_37 | -
TRPS3_1: Tryptophan synthase | C'-(3-Indolyl)-glycerol 3-phosphate → Glyceraldehyde 3-phosphate + Indole | cytosol | - | k141_2005_13 and k141_2005_14 | -
TRPS2_1: Tryptophan synthase | Indole + L-Serine ⇌ H2O + L-Tryptophan | cytosol | - | k141_2005_13 and k141_2005_14 | -
araphe3: Aromatic amino acid aminotransferase phenylalanine | Indolepyruvate + L-Phenylalanine ⇌ Phenylpyruvate + L-Tryptophan | cytosol | - | k141_1904_1 | -
araphe1: Aromatic amino acid aminotransferase phenylalanine | 4-Methyl-2-oxopentanoate + L-Phenylalanine ⇌ L-Leucine + Phenylpyruvate | cytosol | - | k141_1904_1 | -
aratry1: Aromatic amino acid aminotransferase tryptophan | 4-Methyl-2-oxopentanoate + L-Tryptophan ⇌ Indolepyruvate + L-Leucine | cytosol | - | k141_1904_1 | -
aratry2: Aromatic amino acid aminotransferase tryptophan | (S)-3-Methyl-2-oxopentanoate + L-Tryptophan ⇌ L-Isoleucine + Indolepyruvate | cytosol | - | k141_1904_1 | -
araphe2: Aromatic amino acid aminotransferase phenylalanine | (S)-3-Methyl-2-oxopentanoate + L-Phenylalanine ⇌ L-Isoleucine + Phenylpyruvate | cytosol | - | k141_1904_1 | -
aratyr2: Aromatic amino acid aminotransferase tyrosine | (S)-3-Methyl-2-oxopentanoate + L-Tyrosine ⇌ 3-(4-Hydroxyphenyl)pyruvate + L-Isoleucine | cytosol | - | k141_1904_1 | -
aratyr1: Aromatic amino acid aminotransferase tyrosine | 4-Methyl-2-oxopentanoate + L-Tyrosine ⇌ 3-(4-Hydroxyphenyl)pyruvate + L-Leucine | cytosol | - | k141_1904_1 | -
aratyr3: Aromatic amino acid aminotransferase tyrosine | Phenylpyruvate + L-Tyrosine ⇌ 3-(4-Hydroxyphenyl)pyruvate + L-Phenylalanine | cytosol | - | k141_1904_1 | -
aratyr4: Aromatic amino acid aminotransferase tyrosine | Indolepyruvate + L-Tyrosine ⇌ 3-(4-Hydroxyphenyl)pyruvate + L-Tryptophan | cytosol | - | k141_1904_1 | -
ADSELR2: Phosphoadenylyl selenate reductase  glutaredoxin | 3'-Phosphoadenylylselenate + Glutaredoxin (reduced) → Glutaredoxin (oxidized) + 2 H+ + Adenosine 3',5'-bisphosphate + Selenite | cytosol | - | k141_654_17 | -
GRXR: Glutaredoxin reductase | Glutaredoxin (oxidized) + 2 Reduced glutathione → Glutaredoxin (reduced) + Oxidized glutathione | cytosol | 1.8.4.2 | k141_1840_62 or k141_2090_83 or k141_644_91 or k141_654_17 | -
GLNS_1: Glutamine synthetase | ATP + L-Glutamate + Ammonia → ADP + L-Glutamine + Phosphate | cytosol | - | k141_2008_17 | -
GLUN_1: Glutaminase | L-Glutamine + H2O → L-Glutamate + H+ + Ammonia | cytosol | - | k141_1840_163 | -
GLUTRS_2: Glutamyl tRNA synthetase | ATP + L-Glutamate + TRNA (Glu) → AMP + L-Glutamyl-tRNA(Glu) + Diphosphate | cytosol | - | k141_2007_107 | -
GOR1: Glycine oxidoreductase (NADH) | Glyoxylate + 2 H+ + NADH + Ammonia → Glycine + H2O + NAD+ | cytosol | - | k141_2770_1 | -
GOX: Glycine oxidase | Glycine + H2O + O2 → Glyoxylate + Hydrogen peroxide + H+ + Ammonia | cytosol | - | k141_2763_17 | -

Genes: k141_657_3, k141_1626_5, k141_2007_84, k141_501_60, k141_1765_115, k141_501_23, k141_1626_17, k141_2009_41, k141_2171_24, k141_654_17, k141_2902_50, k141_2902_49, k141_2770_1, k141_2577_3, k141_2428_89, k141_2763_49, k141_2090_150, k141_2009_33, k141_2428_167, k141_2171_2, k141_2569_125, k141_1765_28, k141_283_103, k141_2635_26, k141_2007_196, k141_2428_49, k141_1749_59, k141_2008_77, k141_283_15, k141_2090_225, k141_427_3, k141_2008_17, k141_1840_163, k141_2007_107, k141_2763_17, k141_1840_62, k141_2090_83, k141_644_91, k141_2627_2, k141_1626_38, k141_657_4, k141_2007_214, k141_2569_53, k141_283_72, k141_283_73, k141_859_2, k141_2529_10, k141_2594_214, k141_1626_9, k141_2005_37, k141_2005_13, k141_2005_14, k141_1904_1